Drug metabolism in Homo sapiens (part 4 of 4)
Subsystem of blankName (saracardoso/Metabolic_Models), a genome-scale metabolic model of Homo sapiens. It holds 572 reactions and 55 genes.

- cerivastatin-M24 [endoplasmic reticulum] -> cerivastatin-M24 [cytosol]. CRVSM24itr, no gene assigned. Closed in the default model.
- ATP [cytosol] + H2O [cytosol] + cerivastatin-M24 [cytosol] -> ADP [cytosol] + H+ [cytosol] + Pi [cytosol] + cerivastatin-M24 [extracellular]. efflux of cerivastatin-M24 into bile, encoded by ABCG2. Closed in the default model.
- cerivastatin-M24 [cytosol] -> cerivastatin-M24 [extracellular]. exit of cerivastatin-M24 into hepatic vein, no gene assigned. PMID 10976657. Closed in the default model.
- cerivastatin-M1 [cytosol] -> cerivastatin-M1 [extracellular]. exit of cerivastatin-M1 into hepatic vein, no gene assigned. PMID 10976657. Closed in the default model.
- 2 H+ + NADPH + O2 + SAH + cerivastatin-M23 -> H2O2 + NADP+ + SAM + cerivastatin-M24 in the endoplasmic reticulum. demethylation of cerivastatin-M23 to M24 in hepatocytes (EC 1.14.14.1, 1.14.13.-), encoded by CYP2C8 or CYP3A4. PMID 10976657, 12433802, 9172950, 10976657, 20739906, 9804052, 11129127. Closed in the default model.
- ATP [cytosol] + H2O [cytosol] + cerivastatin [extracellular] -> ADP [cytosol] + H+ [cytosol] + Pi [cytosol] + cerivastatin [cytosol]. cerivastatin uptake by hepatocytes by active transport, no gene assigned. PMID 10976657. Closed in the default model.
- ATP [cytosol] + H2O [cytosol] + cerivastatin [cytosol] -> ADP [cytosol] + H+ [cytosol] + Pi [cytosol] + cerivastatin [extracellular]. efflux of cerivastatin by P-gp or BCRP from the enterocytes into lumen (EC 3.6.3.44), encoded by ABCB1 or ABCG2. PMID 20103563. Closed in the default model.
- cerivastatin [extracellular] -> cerivastatin [cytosol]. cerivastatin uptake by enterocytes, no gene assigned. PMID 10976657. Closed in the default model.
- cerivastatin [cytosol] -> cerivastatin [endoplasmic reticulum]. CRVSitr, no gene assigned. Closed in the default model.
- 2 H+ + NADPH + O2 + SAH + cerivastatin -> H2O2 + NADP+ + SAM + cerivastatin-M1 in the endoplasmic reticulum. demethylation of cerivastatin to M1 in hepatocytes (EC 1.14.14.1, 1.14.13.-), encoded by CYP2C8 or CYP3A4. PMID 12433802, 9172950, 10976657, 20739906, 9804052, 11129127. Closed in the default model.
- UDP-glucuronate + cerivastatin-M1 -> H+ + UDP + cerivastatin-M1-glucuronide in the endoplasmic reticulum. glucuronidation of cerivastatin-M1 (EC 2.4.1.17), encoded by UGT1A1 or UGT1A3. PMID 9172950, 11950779, 15801541. Closed in the default model.
- H2O + cerivastatin-M1-glucuronide -> glucuronate + cerivastatin-M1 in the endoplasmic reticulum. beta-glucuronidase of cerivastatin-M1-glucuronide to M1 form (EC 3.2.1.31), encoded by GUSB. PMID 9172950, 11950779, 15801541. Closed in the default model.
- SAM + cerivastatin-M1-glucuronide -> glucuronate + H+ + SAH + cerivastatin-M22 in the endoplasmic reticulum. spontaneous conversion of glucuronide to cerivastatin-M22 in hepatocytes, no gene assigned. PMID 9172950, 11950779, 15801541. Closed in the default model.
- cerivastatin-M22 [endoplasmic reticulum] -> cerivastatin-M22 [cytosol]. CRVSM22itr, no gene assigned. Closed in the default model.
- H+ + H2O + SAH + cerivastatin-M22 -> SAM + cerivastatin-M1 in the cytosol. de-lactonization of cerivastatin-M22 to cerivastatin-M1 in hepatocytes, no gene assigned. PMID 9172950, 11950779, 15801541. Closed in the default model.
- ATP [cytosol] + H2O [cytosol] + cerivastatin-M1 [cytosol] -> ADP [cytosol] + H+ [cytosol] + Pi [cytosol] + cerivastatin-M1 [extracellular]. efflux of cerivastatin-M1 into bile, encoded by ABCG2. Closed in the default model.
- H+ + NADPH + O2 + cerivastatin -> H2O + NADP+ + cerivastatin-M23 in the endoplasmic reticulum. hydroxylation of cerivastatin to M23 in hepatocytes (EC 1.14.14.1), encoded by CYP2C8. PMID 12433802, 9172950, 10976657, 20739906, 9804052, 11129127. Closed in the default model.
- UDP-glucuronate + cerivastatin-M23 -> H+ + UDP + cerivastatin-M23-glucuronide in the endoplasmic reticulum. glucuronidation of cerivastatin-M23 (EC 2.4.1.17), encoded by UGT1A1 or UGT1A3. PMID 9172950, 11950779, 15801541. Closed in the default model.
- H2O + cerivastatin-M23-glucuronide -> glucuronate + cerivastatin-M23 in the endoplasmic reticulum. beta-glucuronidase of cerivastatin-M23-glucuronide to M23 form (EC 3.2.1.31), encoded by GUSB. PMID 9172950, 11950779, 15801541. Closed in the default model.
- SAM + cerivastatin-M23-glucuronide -> glucuronate + H+ + SAH + cerivastatin-M31 in the endoplasmic reticulum. spontaneous conversion of glucuronide to cerivastatin-M31 in hepatocytes, no gene assigned. PMID 9172950, 11950779, 15801541. Closed in the default model.
- HCO3- [cytosol] + cerivastatin [extracellular] -> HCO3- [extracellular] + cerivastatin [cytosol]. cerivastatin uptake by hepatocytes, encoded by SLCO1B1. Closed in the default model.
- cyclosporine [extracellular] -> cyclosporine [cytosol]. uptake of cyclosporine by the enterocytes, no gene assigned. PMID 1540489. Closed in the default model.
- ATP [cytosol] + H2O [cytosol] + cyclosporine [cytosol] -> ADP [cytosol] + H+ [cytosol] + Pi [cytosol] + cyclosporine [extracellular]. efflux of cyclosporine by P-gp from the enterocytes into lumen (EC 3.6.3.44), encoded by ABCB1. PMID 20103563. Closed in the default model.
- cyclosporine [cytosol] -> cyclosporine [endoplasmic reticulum]. CSAitr, no gene assigned. Closed in the default model.
- CoA + H2O + NAD+ + fluvastatin -> acetyl-CoA + H+ + H2O2 + NADH + deoxy-fluvastatin-dinor in the peroxisome. formation of deoxy-fluvastatin-dinor (EC 1.3.3.6, 4.2.1.17, 1.1.1.35, 2.3.1.16), encoded by ACAA1 or EHHADH or HSD17B4 or ACOX1. PMID 9804052, 8104114. Closed in the default model.
- 4 H+ + NADPH + O2 + 3 SAH + fluvastatin -> H2O2 + NADP+ + 3 SAM + N-desisopropyl-fluvastatin in the endoplasmic reticulum. oxidation of fluvastatin to N-desisopropyl-fluvastatin in hepatocytes (EC 1.14.13.-), encoded by CYP2C9. PMID 10064574, 11368292, 8104114, 9804052. Closed in the default model.
- ATP [cytosol] + H2O [cytosol] + dehydro-gliclazide [cytosol] -> ADP [cytosol] + H+ [cytosol] + Pi [cytosol] + dehydro-gliclazide [extracellular]. excretion of dehydro-gliclazide into bile, no gene assigned. PMID 1794262. Closed in the default model.
- NADP+ + Gliclazide -> H+ + NADPH + dehydro-gliclazide in the cytosol. dehydrogenation of gliclazide to dehydro-gliclazide in hepatocytes, no gene assigned. PMID 8825191. Closed in the default model.
- dehydro-gliclazide [cytosol] -> dehydro-gliclazide [extracellular]. excretion of dehydro-gliclazide into hepatic vein, no gene assigned. PMID 8825191. Closed in the default model.
- 6 H+ + NADPH + 5 SAH + pravastatin -> 2 H2O + NADP+ + 5 SAM + desacyl dehydro-pravastatin in the endoplasmic reticulum. oxidation of pravastatin to desacyl pravastatin in hepatocytes (EC 1.14.13.-), encoded by CYP3A4. PMID 9929499, 1680649, 9804052, 11192474.
- desacyl dehydro-pravastatin [endoplasmic reticulum] <-> desacyl dehydro-pravastatin [cytosol]. DSPVSitr, no gene assigned.
- ATP [cytosol] + H2O [cytosol] + desacyl dehydro-pravastatin [cytosol] -> ADP [cytosol] + H+ [cytosol] + Pi [cytosol] + desacyl dehydro-pravastatin [extracellular]. efflux of desacyl dehydro-pravastatin into bile, encoded by ABCC2 or ABCB11 or ABCG2. PMID 16714062, 17177112. Closed in the default model.
- desacyl dehydro-pravastatin [cytosol] <-> desacyl dehydro-pravastatin [extracellular]. exit of desacyl dehydro-pravastatin into hepatic vein, no gene assigned. PMID 1680649, 11192473, 9804052, 16714062, 18563955.
- 3 H+ + O2 + 3 SAH + Tacrolimus -> 3 SAM + 31-O-Desmethyl,19-Hydroxy,37, 39-Epoxy-tacrolimus in the endoplasmic reticulum. formation of epoxy derivative of tacrolimus in hepatocytes, no gene assigned. PMID 12190331, 7536652, 17965516, 16501005. Closed in the default model.
- UDP-glucuronate + fluvastatin -> H+ + UDP + fluvstatin-glucuronide in the endoplasmic reticulum. glucuronidation of fluvastatin, no gene assigned. PMID 15801541, 11950779, 8104114. Closed in the default model.
- fluvstatin-glucuronide -> glucuronate + trans-lactone-fluvastatin in the endoplasmic reticulum. spontaneous conversion of glucuronide to trans-lactone-fluvastatin in hepatocytes, no gene assigned. PMID 15801541, 11950779, 8104114. Closed in the default model.
- H2O + trans-lactone-fluvastatin -> fluvastatin in the endoplasmic reticulum. hydrolysis of lactone to fluvastatin in hepatocytes, no gene assigned. PMID 15801541, 11950779, 8104114. Closed in the default model.
- trans-lactone-fluvastatin [endoplasmic reticulum] -> trans-lactone-fluvastatin [cytosol]. TLACFVSitr, no gene assigned. Closed in the default model.
- trans-lactone-fluvastatin [cytosol] -> trans-lactone-fluvastatin [extracellular]. exit of trans-lactone-fluvastatin into hepatic vein for excretion in urine, no gene assigned. PMID 8104114, 11368292. Closed in the default model.
- ATP [cytosol] + H2O [cytosol] + fluvastatin [cytosol] -> ADP [cytosol] + H+ [cytosol] + Pi [cytosol] + fluvastatin [extracellular]. efflux of fluvastatin into bile for excretion into faeces, no gene assigned. Closed in the default model.
- HCO3- [cytosol] + fluvastatin [extracellular] -> HCO3- [extracellular] + fluvastatin [cytosol]. uptake of fluvastatin by enterocytes, encoded by SLCO2B1. Closed in the default model.
- fluvastatin [cytosol] -> fluvastatin [extracellular]. efflux of fluvastatin from enterocytes into portal blood, no gene assigned. PMID 11368292. Closed in the default model.
- fluvastatin -> threo-isomer of fluvastain in the cytosol. threo isomer formation of fluvastatin, no gene assigned. PMID 8104114. Closed in the default model.
- threo-isomer of fluvastain [cytosol] -> threo-isomer of fluvastain [extracellular]. exit of threo-isomer of fluvastain into hepatic vein for excretion in urine, no gene assigned. PMID 8104114, 11368292. Closed in the default model.
- fluvastatin [cytosol] -> fluvastatin [peroxisome]. FVSitx, no gene assigned. Closed in the default model.
- ATP + CoA + fluvastatin -> AMP + PPi + fluvastatin-CoA form in the cytosol. FVSCOAhc, no gene assigned. Closed in the default model.
- fluvastatin-CoA form [cytosol] -> fluvastatin-CoA form [peroxisome]. FVSCOAitx, no gene assigned. Closed in the default model.
- 4 CoA + 2 H2O + 4 NAD+ + NADPH + 2 O2 + fluvastatin-CoA form -> 4 acetyl-CoA + 3 H+ + 2 H2O2 + 4 NADH + NADP+ + des-isoproylpropionic-acid-fluvastatin-CoA in the peroxisome. beta oxidation (4 cycles) & CYP oxidation of fluvastatin-CoA to des-isoproylpropionic-acid-fluvastatin-CoA in hepatocytes (EC 1.3.3.6, 4.2.1.17, 1.1.1.35, 2.3.1.16, 1.14.13.-), encoded by ACAA1 or EHHADH or HSD17B4 or CYP2C9 or ACOX1. PMID 9804052, 8104114. Closed in the default model.
- des-isoproylpropionic-acid-fluvastatin-CoA [peroxisome] -> des-isoproylpropionic-acid-fluvastatin-CoA [cytosol]. PROFVSCOAitx, no gene assigned. Closed in the default model.
- H2O + 2 SAM + des-isoproylpropionic-acid-fluvastatin-CoA -> CoA + 2 H+ + 2 SAH + des-isoproylpropionic-acid-fluvastatin in the cytosol. thioesterase/ hydrolase for release of des-isoproylpropionic-acid-fluvastatin in hepatocytes, no gene assigned. PMID 9804052, 8104114. Closed in the default model.
- des-isoproylpropionic-acid-fluvastatin [cytosol] -> des-isoproylpropionic-acid-fluvastatin [extracellular]. exit of des-isoproylpropionic-acid-fluvastatin into hepatic vein, no gene assigned. PMID 8104114, 11368292. Closed in the default model.
- fluvastatin [cytosol] -> fluvastatin [endoplasmic reticulum]. FVSitr, no gene assigned. Closed in the default model.
- ATP [cytosol] + H2O [cytosol] + Gliclazide [cytosol] -> ADP [cytosol] + H+ [cytosol] + Pi [cytosol] + Gliclazide [extracellular]. excretion of gliclazide into bile, no gene assigned. PMID 1794262. Closed in the default model.
- Gliclazide [extracellular] -> Gliclazide [cytosol]. uptake of gliclazide into enterocytes, no gene assigned. PMID 18844675, 1794262. Closed in the default model.
- Gliclazide [cytosol] -> Gliclazide [endoplasmic reticulum]. GLZitr, no gene assigned. Closed in the default model.
- H+ + NADPH + O2 + Gliclazide -> H2O + NADP+ + Methyl-hydroxy-gliclazide in the endoplasmic reticulum. oxidation of gliclazide to methyl-hydroxy-gliclazide in hepatocytes (EC 1.14.13.-, 1.14.14.1), encoded by CYP2C18 or CYP2C9 or CYP2C19. PMID 18204476, 1794262, 17517049, 8825191, 3984386. Closed in the default model.
- Methyl-hydroxy-gliclazide [endoplasmic reticulum] -> Methyl-hydroxy-gliclazide [cytosol]. MHGLZitr, no gene assigned. Closed in the default model.
- ATP [cytosol] + H2O [cytosol] + Methyl-hydroxy-gliclazide [cytosol] -> ADP [cytosol] + H+ [cytosol] + Pi [cytosol] + Methyl-hydroxy-gliclazide [extracellular]. excretion of Methyl-hydroxy-gliclazide into bile, no gene assigned. PMID 1794262. Closed in the default model.
- Methyl-hydroxy-gliclazide [cytosol] -> Methyl-hydroxy-gliclazide [extracellular]. excretion of Methyl-hydroxy-gliclazide into hepatic vein, no gene assigned. PMID 8825191. Closed in the default model.
- O2 + Losartan -> H+ + H2O + Losartan-E3174/ losartan-M6 in the endoplasmic reticulum. oxidation of losartan to active metabolite EXP3174 (M6) in hepatocytes (EC 1.14.13.-), encoded by CYP2C9 or CYP3A4. PMID 16029066, 7736913, 1352222, 8529329, 7736926, 11408373. Closed in the default model.
- UDP-glucuronate + Losartan-E3174/ losartan-M6 -> UDP + Losartan-M4 (glucuronide derivative) in the endoplasmic reticulum. glucuronidation of losartan-M6 to losartan-M4 in hepatocytes, no gene assigned. PMID 16029066, 1352222, 18378273. Closed in the default model.
- Losartan-E3174/ losartan-M6 [endoplasmic reticulum] -> Losartan-E3174/ losartan-M6 [cytosol]. LST4EXPitr, no gene assigned. Closed in the default model.
- chloride [cytosol] + Losartan-E3174/ losartan-M6 [extracellular] -> chloride [extracellular] + Losartan-E3174/ losartan-M6 [cytosol]. uptake of Losartan-E3174 into hepatocytes, no gene assigned. PMID 12024214. Closed in the default model.
- chloride [extracellular] + Torasemide-M1 [cytosol] -> chloride [cytosol] + Torasemide-M1 [extracellular]. efflux of Torasemide-M1 into hepatic vein, no gene assigned. PMID 9474471. Closed in the default model.
- chloride [cytosol] + Losartan-N2-glucuronide / Losartan-M7 [extracellular] -> chloride [extracellular] + Losartan-N2-glucuronide / Losartan-M7 [cytosol]. uptake of Losartan-N2-glucuronide / Losartan-M7 into hepatocytes, no gene assigned. PMID 12024214. Closed in the default model.
- chloride [extracellular] + Torasemide-M3 [cytosol] -> chloride [cytosol] + Torasemide-M3 [extracellular]. efflux of Torasemide-M3 into hepatic vein, no gene assigned. PMID 9474471. Closed in the default model.
- chloride [cytosol] + Losartan [extracellular] -> chloride [extracellular] + Losartan [cytosol]. uptake of losartan via antiport into enterocytes, no gene assigned. PMID 12024214. Closed in the default model.
- chloride [extracellular] + Torasemide-M5 [cytosol] -> chloride [cytosol] + Torasemide-M5 [extracellular]. efflux of Torasemide-M5 into hepatic vein, no gene assigned. PMID 9474471. Closed in the default model.
- chloride [extracellular] + Torasemide [cytosol] -> chloride [cytosol] + Torasemide [extracellular]. efflux of Torasemide into hepatic vein, no gene assigned. PMID 9474471. Closed in the default model.
- HCO3- [cytosol] + Torasemide [extracellular] -> HCO3- [extracellular] + Torasemide [cytosol]. uptake of torasemide into enterocytes via antiport, no gene assigned. Closed in the default model.
- Torasemide [cytosol] -> Torasemide [endoplasmic reticulum]. TMDitr, no gene assigned. Closed in the default model.
- H+ + NADPH + O2 + Torasemide -> H2O + NADP+ + Torasemide-M1 in the endoplasmic reticulum. tolyl methylhydroxylation of torasemide in hepatocytes (EC 1.14.13.-), encoded by CYP2C9. PMID 7891318, 9474471, 15592327, 16969365, 19442083. Closed in the default model.
- O2 + Torasemide-M1 -> H+ + H2O + Torasemide-M5 in the endoplasmic reticulum. oxidation of torasemide-M1 to M5 in hepatocytes (EC 1.14.13.-), encoded by CYP2C9. PMID 7891318, 9474471, 15592327, 16969365, 19442083. Closed in the default model.
- Torasemide-M1 [endoplasmic reticulum] -> Torasemide-M1 [cytosol]. TMDM1itr, no gene assigned. Closed in the default model.
- H+ + NADPH + O2 + Torasemide -> H2O + NADP+ + Torasemide-M3 in the endoplasmic reticulum. hydroxylation of torasemide to torasemide-M3 in hepatocytes, no gene assigned. PMID 7891318, 9474471, 15592327, 16969365, 19442083. Closed in the default model.
- AKG [cytosol] + Na+ [extracellular] + Torasemide [extracellular] -> AKG [extracellular] + Na+ [cytosol] + Torasemide [cytosol]. uptake of torasemide into hepatocytes via OAT1, encoded by SLC22A6. PMID 15039295, 16934049, 15592327, 10919840. Closed in the default model.
- Torasemide [extracellular] -> Torasemide [cytosol]. uptake of torasemide into enterocytes via diffusion, no gene assigned. Closed in the default model.
- ATP [cytosol] + H2O [cytosol] + Losartan [cytosol] -> ADP [cytosol] + H+ [cytosol] + Pi [cytosol] + Losartan [extracellular]. efflux of losartan by P-gp from the enterocytes into lumen (EC 3.6.3.44), encoded by ABCB1. PMID 20103563. Closed in the default model.
- Losartan [extracellular] -> Losartan [cytosol]. uptake of losartan via diffusion into enterocytes, no gene assigned. PMID 10725273, 18824524. Closed in the default model.
- Losartan [cytosol] -> Losartan [endoplasmic reticulum]. LSTNitr, no gene assigned. Closed in the default model.
- UDP-glucuronate + Losartan -> UDP + Losartan-N1-glucuronide in the endoplasmic reticulum. formation of losartan-N1-glucuronide in hepatocytes (EC 2.4.1.17), encoded by UGT1A10. PMID 18378273. Closed in the default model.
- H+ + NADPH + O2 + Losartan -> H2O + NADP+ + Losartan-M1 in the endoplasmic reticulum. oxidation of losartan to Losartan-M1 in hepatocytes (EC 1.14.13.-), encoded by CYP2C9 or CYP3A4. PMID 16029066, 1352222, 18378273. Closed in the default model.
- H+ + NADPH + O2 + Losartan -> H2O + NADP+ + Losartan-M2 in the endoplasmic reticulum. oxidation of losartan to Losartan-M2 in hepatocytes (EC 1.14.13.-), encoded by CYP2C9 or CYP3A4. PMID 16029066, 1352222, 18378273. Closed in the default model.
- H+ + NADPH + O2 + Losartan -> H2O + NADP+ + Losartan-M5 in the endoplasmic reticulum. oxidation of losartan to Losartan-M5 in hepatocytes (EC 1.14.13.-), encoded by CYP2C9 or CYP3A4. PMID 16029066, 1352222, 18378273. Closed in the default model.
- UDP-glucuronate + Losartan -> UDP + Losartan-N2-glucuronide / Losartan-M7 in the endoplasmic reticulum. glucuronidation of losartan to losartan-M7/Losartan-N2-glucuronide in hepatocytes (EC 2.4.1.17), encoded by UGT2B7 or UGT2B17 or UGT1A9 or UGT1A1 or UGT1A8 or UGT1A10 or UGT1A3 or UGT1A7 or UGT1A4. PMID 16029066, 1352222, 18378273. Closed in the default model.
- Losartan-N2-glucuronide / Losartan-M7 [endoplasmic reticulum] -> Losartan-N2-glucuronide / Losartan-M7 [cytosol]. LSTNM7itr, no gene assigned. Closed in the default model.
- ATP + lovastatin-hydroxyacid form -> AMP + PPi + lovastatin lactone form in the cytosol. reconversion of open acid form to lactone form of lovastatin, no gene assigned. PMID 11560866, 7905377, 11950779. Closed in the default model.
- H2O + lovastatin lactone form -> H+ + lovastatin-hydroxyacid form in the cytosol. conversion of pro-durg lovastatin to active hydroxyacid form in hepatocytes (EC 3.1.1.2), encoded by PON3. PMID 9929499, 15772423, 1929403. Closed in the default model.
- ATP [cytosol] + H2O [cytosol] + lovastatin-hydroxyacid form [cytosol] -> ADP [cytosol] + H+ [cytosol] + Pi [cytosol] + lovastatin-hydroxyacid form [extracellular]. efflux of lovastatin acid by P-gp from the enterocytes into lumen (EC 3.6.3.44), encoded by ABCB1. PMID 20103563. Closed in the default model.
- lovastatin-hydroxyacid form [cytosol] -> lovastatin-hydroxyacid form [endoplasmic reticulum]. LVSTACIDitr, no gene assigned. Closed in the default model.
- H+ + NADPH + O2 + lovastatin-hydroxyacid form -> H2O + NADP+ + 6'-beta-hydroxy-lovastatin-acid form in the endoplasmic reticulum. hydroxylation of lovastatin-hydroxyacid form to 6-beta-hydroxy-lovastatin-acid form (EC 1.14.13.-, 1.14.14.1), encoded by CYP3A5 or CYP2C8 or CYP3A4. PMID 15998357. Closed in the default model.
- 6'-beta-hydroxy-lovastatin-acid form [endoplasmic reticulum] -> 6'-beta-hydroxy-lovastatin-acid form [cytosol]. 6HLVSTACIDitr, no gene assigned. Closed in the default model.
- H+ + NADPH + O2 + lovastatin-hydroxyacid form -> 2 H2O + NADP+ + 6'-exomethylene-lovastatin-acid form in the endoplasmic reticulum. hydroxylation of lovastatin-hydroxyacid form to 6-beta-hydroxy-lovastatin-acid form (EC 1.14.13.-, 1.14.14.1), encoded by CYP3A5 or CYP2C8 or CYP3A4. PMID 15998357. Closed in the default model.
- 6'-exomethylene-lovastatin-acid form [endoplasmic reticulum] -> 6'-exomethylene-lovastatin-acid form [cytosol]. 6MELVACIDitr, no gene assigned. Closed in the default model.
- ATP [cytosol] + H2O [cytosol] + lovastatin lactone form [cytosol] -> ADP [cytosol] + H+ [cytosol] + Pi [cytosol] + lovastatin lactone form [extracellular]. efflux of lovastatin lactone by P-gp from the enterocytes into lumen (EC 3.6.3.44), encoded by ABCB1. PMID 20103563. Closed in the default model.
- lovastatin lactone form [extracellular] -> lovastatin lactone form [cytosol]. uptake of lovastatin by enterocytes, no gene assigned. PMID 16714062. Closed in the default model.
- lovastatin lactone form [cytosol] -> lovastatin lactone form [endoplasmic reticulum]. LVSTitr, no gene assigned. Closed in the default model.
- H+ + NADPH + O2 + lovastatin lactone form -> H2O + NADP+ + 3''-hydroxy-lovastatin lactone form in the endoplasmic reticulum. oxidation of lovastatin to 3-hydroxy-lovastatin in hepatocytes (EC 1.14.13.-, 1.14.14.1), encoded by CYP3A5 or CYP2C8 or CYP3A4. PMID 1929403, 15998357, 11029845. Closed in the default model.
- 3''-hydroxy-lovastatin lactone form [endoplasmic reticulum] -> 3''-hydroxy-lovastatin lactone form [cytosol]. 3HLVSTitr, no gene assigned. Closed in the default model.
- H+ + NADPH + O2 + lovastatin lactone form -> H2O + NADP+ + 6'-beta-hydroxy-lovastatin lactone form in the endoplasmic reticulum. oxidation of lovastatin to 6-beta-hydroxy-lovastatin in hepatocytes (EC 1.14.13.-, 1.14.14.1), encoded by CYP3A5 or CYP2C8 or CYP3A4. PMID 1929403, 15998357, 11029845. Closed in the default model.
- 6'-beta-hydroxy-lovastatin lactone form [endoplasmic reticulum] -> 6'-beta-hydroxy-lovastatin lactone form [cytosol]. 6HLVSTitr, no gene assigned. Closed in the default model.
- H+ + NADPH + O2 + lovastatin lactone form -> 2 H2O + NADP+ + 6'-exomethylene-lovastatin lactone form in the endoplasmic reticulum. oxidation of lovastatin to 6-exomethylene-lovastatin in hepatocytes (EC 1.14.13.-, 1.14.14.1), encoded by CYP3A5 or CYP2C8 or CYP3A4. PMID 1929403, 15998357, 11029845. Closed in the default model.
- 6'-exomethylene-lovastatin lactone form [endoplasmic reticulum] -> 6'-exomethylene-lovastatin lactone form [cytosol]. 6MELVSTitr, no gene assigned. Closed in the default model.
- Midazolam-glucuronide [cytosol] -> Midazolam-glucuronide [extracellular]. efflux of midazolam-glucuronide into hepatic vein, no gene assigned. PMID 18256203, 7199324. Closed in the default model.
- Midazolam [extracellular] -> Midazolam [cytosol]. uptake of midazolam by enterocytes, no gene assigned. PMID 17498391. Closed in the default model.
- ATP [cytosol] + H2O [cytosol] + Midazolam [cytosol] -> ADP [cytosol] + H+ [cytosol] + Pi [cytosol] + Midazolam [extracellular]. efflux of midazolam by P-gp from the enterocytes into lumen (EC 3.6.3.44), encoded by ABCB1. PMID 12751631. Closed in the default model.
- Midazolam [cytosol] -> Midazolam [endoplasmic reticulum]. MDZitr, no gene assigned. Closed in the default model.
- UDP-glucuronate + Midazolam -> UDP + Midazolam-glucuronide in the endoplasmic reticulum. MDZGLChr, no gene assigned. Closed in the default model.
- Midazolam-glucuronide [endoplasmic reticulum] -> Midazolam-glucuronide [cytosol]. MDZGLCitr, no gene assigned. Closed in the default model.
- ATP [cytosol] + H2O [cytosol] + pitavastatin [cytosol] -> ADP [cytosol] + H+ [cytosol] + Pi [cytosol] + pitavastatin [extracellular]. efflux of pitavastatin by BCRP from the enterocytes into lumen, encoded by ABCG2. Closed in the default model.
- HCO3- [cytosol] + pitavastatin [extracellular] -> HCO3- [extracellular] + pitavastatin [cytosol]. uptake of pitavastatin by enterocytes, encoded by SLCO1A2 or SLCO2B1. Closed in the default model.
- pitavastatin [cytosol] -> pitavastatin [extracellular]. efflux of pitavastatin from enterocytes into portal blood, no gene assigned. PMID 17721009, 17657716, 17086094. Closed in the default model.
- pitavastatin [cytosol] -> pitavastatin [endoplasmic reticulum]. PTVSTitr, no gene assigned. Closed in the default model.
- 2 UDP-glucuronate + pitavastatin -> 2 UDP + pitavastatin-glucuronide in the endoplasmic reticulum. glucuronidation of pitavastatin in hepatocytes (EC 2.4.1.17), encoded by UGT1A6 or UGT2B7 or UGT1A1 or UGT1A3 or UGT1A4. PMID 12519692, 15801541, 11950779. Closed in the default model.
- pitavastatin-glucuronide -> 2 glucuronate + pitavastatin-lactone in the endoplasmic reticulum. spontaneous conversion of glucuronide to lactone form of pitavastatin in hepatocytes, no gene assigned. PMID 12519692, 15801541, 11950779. Closed in the default model.
- 2 H2O + pitavastatin-lactone -> 2 H+ + pitavastatin in the endoplasmic reticulum. hydrolysis of latone to free acid form of pitavastatin in hepatocytes (EC 3.1.1.2), encoded by PON3. PMID 12519692, 15801541, 11950779. Closed in the default model.
- H+ + NADPH + 2 O2 + pitavastatin -> H2O2 + NADP+ + pitavastatin-M13 in the endoplasmic reticulum. oxidation of pitavastatin to pitavastatin-M13 in hepatocytes (EC 1.14.13.-, 1.14.14.1), encoded by CYP2C9 or CYP2C8. PMID 12519692, 10077432. Closed in the default model.
- pitavastatin-M13 [endoplasmic reticulum] -> pitavastatin-M13 [cytosol]. PTVSTM13itr, no gene assigned. Closed in the default model.
- pitavastatin-M13 [cytosol] -> pitavastatin-M13 [extracellular]. PTVSTM13te, no gene assigned. Closed in the default model.
- O2 + pitavastatin -> 2 H2O + pitavastatin-M3 in the endoplasmic reticulum. oxidation of pitavastatin to pitavastatin-M3 in hepatocytes (EC 1.14.13.-), encoded by CYP3A4. PMID 12519692, 10077432. Closed in the default model.
- pitavastatin-lactone [endoplasmic reticulum] -> pitavastatin-lactone [cytosol]. PTVSTLACitr, no gene assigned. Closed in the default model.
- pitavastatin-lactone [cytosol] -> pitavastatin-lactone [extracellular]. exit of pravastatin-lactone into hepatic vein, no gene assigned. PMID 12519692, 22356292. Closed in the default model.
- ATP [cytosol] + H2O [cytosol] + pravastatin [cytosol] -> ADP [cytosol] + H+ [cytosol] + Pi [cytosol] + pravastatin [extracellular]. pravastatin efflux into lumen for excretion into feces, encoded by ABCC2 or ABCG2. PMID 17177112. Closed in the default model.
- H+ [extracellular] + pravastatin [extracellular] -> H+ [cytosol] + pravastatin [cytosol]. uptake of pravastatin by enterocytes via proton coupled mechanism, no gene assigned. PMID 11192473, 1680649, 11192473. Closed in the default model.
- pravastatin [cytosol] <-> pravastatin [extracellular]. pravastatin exit into portal blood, no gene assigned. PMID 11192473.
- HCO3- [cytosol] + pravastatin [extracellular] -> HCO3- [extracellular] + pravastatin [cytosol]. uptake of pravastatin by enterocytes, encoded by SLCO2B1. PMID 12724351. Closed in the default model.
- pravastatin [cytosol] <-> pravastatin [endoplasmic reticulum]. PVSitr, no gene assigned.
- UDP-glucuronate + pravastatin -> H+ + UDP + pravastatin glucuronide in the endoplasmic reticulum. glucuronidation of pravastatin in hepatocytes, no gene assigned. PMID 1680649, 11950779. Closed in the default model.
- pravastatin glucuronide [endoplasmic reticulum] -> pravastatin glucuronide [cytosol]. PVSGLUCitr, no gene assigned. Closed in the default model.
- ATP [cytosol] + H2O [cytosol] + pravastatin glucuronide [cytosol] -> ADP [cytosol] + H+ [cytosol] + Pi [cytosol] + pravastatin glucuronide [extracellular]. efflux of pravastatin glucuronide into bile, encoded by ABCC2 or ABCB11 or ABCG2. PMID 16714062, 17177112. Closed in the default model.
- pravastatin glucuronide [cytosol] -> pravastatin glucuronide [extracellular]. exit of pravastatin glucuronide into hepatic vein, no gene assigned. PMID 1680649, 11192473, 9804052, 16714062, 18563955. Closed in the default model.
- 2 H+ + 2 NADPH + 2 O2 + pravastatin -> H2O2 + 2 NADP+ + triol metabolite of pravastatin in the endoplasmic reticulum. formation of triol metabolite of pravastatin in hepatocytes (EC 1.14.13.-), encoded by CYP3A4. PMID 9929499, 1680649, 9804052, 11192474. Closed in the default model.
- triol metabolite of pravastatin [endoplasmic reticulum] -> triol metabolite of pravastatin [cytosol]. TRIPVSitr, no gene assigned. Closed in the default model.
- ATP [cytosol] + H2O [cytosol] + triol metabolite of pravastatin [cytosol] -> ADP [cytosol] + H+ [cytosol] + Pi [cytosol] + triol metabolite of pravastatin [extracellular]. efflux of triol metabolite of pravastatin into bile, encoded by ABCC2 or ABCB11 or ABCG2. PMID 16714062, 17177112. Closed in the default model.
- triol metabolite of pravastatin [cytosol] -> triol metabolite of pravastatin [extracellular]. exit of triol metabolite of pravastatin into hepatic vein, no gene assigned. PMID 1680649, 11192473, 9804052, 16714062, 18563955. Closed in the default model.
- ATP [cytosol] + H2O [cytosol] + simvastatin dihydroxy acid form [cytosol] -> ADP [cytosol] + H+ [cytosol] + Pi [cytosol] + simvastatin dihydroxy acid form [extracellular]. efflux of simvastatin dihydroxy acid form into bile, encoded by ABCB1. Closed in the default model.
- H2O + simvastatin-acyl-glucuronide -> glucuronate + H+ + simvastatin dihydroxy acid form in the endoplasmic reticulum. beta-glucuronidation of simvastatin-acyl-glucuronide to simvastatin dihydroxy acid form (EC 3.2.1.31), encoded by GUSB. PMID 11950779. Closed in the default model.
- UDP-glucuronate + simvastatin dihydroxy acid form -> UDP + simvastatin-acyl-glucuronide in the endoplasmic reticulum. glucuronidation of the open acid form of simvastatin (EC 2.4.1.17), encoded by UGT1A1 or UGT1A3. PMID 11950779. Closed in the default model.
- simvastatin-acyl-glucuronide -> glucuronate + simvastatin lactone form in the endoplasmic reticulum. spontaneous conversion of glucuronide to lactone form of simvastatin, no gene assigned. PMID 11950779. Closed in the default model.
- simvastatin dihydroxy acid form [cytosol] -> simvastatin dihydroxy acid form [extracellular]. efflux of simvastatin dihydroxy acid form into hepatic vein, no gene assigned. PMID 1971563. Closed in the default model.
- ATP [cytosol] + H2O [cytosol] + simvastatin lactone form [cytosol] -> ADP [cytosol] + H+ [cytosol] + Pi [cytosol] + simvastatin lactone form [extracellular]. efflux of simvastatin by P-gp from the enterocytes into lumen (EC 3.6.3.44), encoded by ABCB1. PMID 15616150. Closed in the default model.
- simvastatin lactone form [extracellular] -> simvastatin lactone form [cytosol]. uptake of simvastatin by enterocytes, no gene assigned. PMID 16714062. Closed in the default model.
- H2O + simvastatin lactone form -> H+ + simvastatin dihydroxy acid form in the cytosol. conversion of simvastatin pro-drug to active form (EC 3.1.1.2), encoded by PON3. PMID 1976071, 9321523, 1971563, 11950779. Closed in the default model.
- ATP + simvastatin dihydroxy acid form -> AMP + PPi + simvastatin lactone form in the cytosol. conversion of open acid form to lactone form of simvastatin, no gene assigned. PMID 11950779. Closed in the default model.
- simvastatin lactone form [cytosol] -> simvastatin lactone form [endoplasmic reticulum]. SMVitr, no gene assigned. Closed in the default model.
- simvastatin dihydroxy acid form [cytosol] -> simvastatin dihydroxy acid form [endoplasmic reticulum]. SMVACIDitr, no gene assigned. Closed in the default model.
- HCO3- [cytosol] + simvastatin lactone form [extracellular] -> HCO3- [extracellular] + simvastatin lactone form [cytosol]. uptake of simvastatin by hepatocytes, encoded by SLCO1B1. PMID 21245207, 19785645, 21942630. Closed in the default model.
- Tacrolimus [extracellular] -> Tacrolimus [cytosol]. uptake of tacrolimus by enterocytes, no gene assigned. PMID 12676880. Closed in the default model.
- ATP [cytosol] + H2O [cytosol] + Tacrolimus [cytosol] -> ADP [cytosol] + H+ [cytosol] + Pi [cytosol] + Tacrolimus [extracellular]. efflux of tacrolimus into intestinal lumen by P-gp, encoded by ABCB1. Closed in the default model.
- Tacrolimus [cytosol] -> Tacrolimus [endoplasmic reticulum]. TACRitr, no gene assigned. Closed in the default model.